Carnitine shuttle (endoplasmic reticular) in Homo sapiens (part 2 of 2)
Subsystem of ecModel (SysBioChalmers/EnzymeConstrained_humanModels), a genome-scale metabolic model of Homo sapiens. It holds 311 reactions and 7 genes.

reaction | equation | compartment | EC | gene rule | PMID
HMR_2919_REV: (reversible) | hexacosenoylcarnitine [cytosol] + L-carnitine [endoplasmic reticulum] => hexacosenoylcarnitine [endoplasmic reticulum] + L-carnitine [cytosol] | several | - | SLC22A5 | -
HMR_2920No1: (No1) | CoA [endoplasmic reticulum] + hexacosenoylcarnitine [endoplasmic reticulum] + 7.215e-06 prot_P43155 [extracellular] => hexacosenoyl-CoA [endoplasmic reticulum] + L-carnitine [endoplasmic reticulum] | several | - | CRAT | -
HMR_2920_REVNo1: (reversible) (No1) | hexacosenoyl-CoA [endoplasmic reticulum] + L-carnitine [endoplasmic reticulum] + 7.215e-06 prot_P43155 [extracellular] => CoA [endoplasmic reticulum] + hexacosenoylcarnitine [endoplasmic reticulum] | several | - | CRAT | -
HMR_2794No1: (No1) | (9E)-tetradecenoyl-CoA [endoplasmic reticulum] + L-carnitine [endoplasmic reticulum] + 7.215e-06 prot_P43155 [extracellular] => CoA [endoplasmic reticulum] + tetradecenoylcarnitine(5) [endoplasmic reticulum] | several | - | CRAT | -
HMR_2794_REVNo1: (reversible) (No1) | CoA [endoplasmic reticulum] + tetradecenoylcarnitine(5) [endoplasmic reticulum] + 7.215e-06 prot_P43155 [extracellular] => (9E)-tetradecenoyl-CoA [endoplasmic reticulum] + L-carnitine [endoplasmic reticulum] | several | - | CRAT | -
HMR_2796No1: (No1) | (7Z)-tetradecenoyl-CoA [endoplasmic reticulum] + L-carnitine [endoplasmic reticulum] + 7.215e-06 prot_P43155 [extracellular] => CoA [endoplasmic reticulum] + tetradecenoylcarnitine(7) [endoplasmic reticulum] | several | - | CRAT | -
HMR_2796_REVNo1: (reversible) (No1) | CoA [endoplasmic reticulum] + tetradecenoylcarnitine(7) [endoplasmic reticulum] + 7.215e-06 prot_P43155 [extracellular] => (7Z)-tetradecenoyl-CoA [endoplasmic reticulum] + L-carnitine [endoplasmic reticulum] | several | - | CRAT | -
HMR_2798No1: (No1) | 5-tetradecenoyl-CoA [endoplasmic reticulum] + L-carnitine [endoplasmic reticulum] + 7.215e-06 prot_P43155 [extracellular] => CoA [endoplasmic reticulum] + tetradecenoylcarnitine(9) [endoplasmic reticulum] | several | - | CRAT | -
HMR_2798_REVNo1: (reversible) (No1) | CoA [endoplasmic reticulum] + tetradecenoylcarnitine(9) [endoplasmic reticulum] + 7.215e-06 prot_P43155 [extracellular] => 5-tetradecenoyl-CoA [endoplasmic reticulum] + L-carnitine [endoplasmic reticulum] | several | - | CRAT | -
HMR_2822No1: (No1) | (13Z)-octadecenoyl-CoA [endoplasmic reticulum] + L-carnitine [endoplasmic reticulum] + 7.215e-06 prot_P43155 [extracellular] => CoA [endoplasmic reticulum] + octadecenoylcarnitine(5) [endoplasmic reticulum] | several | - | CRAT | -
HMR_2822_REVNo1: (reversible) (No1) | CoA [endoplasmic reticulum] + octadecenoylcarnitine(5) [endoplasmic reticulum] + 7.215e-06 prot_P43155 [extracellular] => (13Z)-octadecenoyl-CoA [endoplasmic reticulum] + L-carnitine [endoplasmic reticulum] | several | - | CRAT | -
HMR_2832No1: (No1) | (7Z)-octadecenoyl-CoA [endoplasmic reticulum] + L-carnitine [endoplasmic reticulum] + 7.215e-06 prot_P43155 [extracellular] => CoA [endoplasmic reticulum] + octadecenoylcarnitine(11) [endoplasmic reticulum] | several | - | CRAT | -
HMR_2832_REVNo1: (reversible) (No1) | CoA [endoplasmic reticulum] + octadecenoylcarnitine(11) [endoplasmic reticulum] + 7.215e-06 prot_P43155 [extracellular] => (7Z)-octadecenoyl-CoA [endoplasmic reticulum] + L-carnitine [endoplasmic reticulum] | several | - | CRAT | -
HMR_2842No1: (No1) | 9-eicosenoyl-CoA [endoplasmic reticulum] + L-carnitine [endoplasmic reticulum] + 7.215e-06 prot_P43155 [extracellular] => CoA [endoplasmic reticulum] + eicosenoylcarnitine(11) [endoplasmic reticulum] | several | - | CRAT | -
HMR_2842_REVNo1: (reversible) (No1) | CoA [endoplasmic reticulum] + eicosenoylcarnitine(11) [endoplasmic reticulum] + 7.215e-06 prot_P43155 [extracellular] => 9-eicosenoyl-CoA [endoplasmic reticulum] + L-carnitine [endoplasmic reticulum] | several | - | CRAT | -
HMR_2844No1: (No1) | (13Z)-eicosenoyl-CoA [endoplasmic reticulum] + L-carnitine [endoplasmic reticulum] + 7.215e-06 prot_P43155 [extracellular] => CoA [endoplasmic reticulum] + eicosenoylcarnitine(7) [endoplasmic reticulum] | several | - | CRAT | -
HMR_2844_REVNo1: (reversible) (No1) | CoA [endoplasmic reticulum] + eicosenoylcarnitine(7) [endoplasmic reticulum] + 7.215e-06 prot_P43155 [extracellular] => (13Z)-eicosenoyl-CoA [endoplasmic reticulum] + L-carnitine [endoplasmic reticulum] | several | - | CRAT | -
HMR_2846No1: (No1) | (8Z,11Z)-eicosadienoyl-CoA [endoplasmic reticulum] + L-carnitine [endoplasmic reticulum] + 7.215e-06 prot_P43155 [extracellular] => (8Z,11Z)-eicosadienoylcarnitine [endoplasmic reticulum] + CoA [endoplasmic reticulum] | several | - | CRAT | -
HMR_2846_REVNo1: (reversible) (No1) | (8Z,11Z)-eicosadienoylcarnitine [endoplasmic reticulum] + CoA [endoplasmic reticulum] + 7.215e-06 prot_P43155 [extracellular] => (8Z,11Z)-eicosadienoyl-CoA [endoplasmic reticulum] + L-carnitine [endoplasmic reticulum] | several | - | CRAT | -
HMR_2848No1: (No1) | (5Z,8Z,11Z)-eicosatrienoyl-CoA [endoplasmic reticulum] + L-carnitine [endoplasmic reticulum] + 7.215e-06 prot_P43155 [extracellular] => (5Z,8Z,11Z)-eicosatrienoylcarnitine [endoplasmic reticulum] + CoA [endoplasmic reticulum] | several | - | CRAT | -
HMR_2848_REVNo1: (reversible) (No1) | (5Z,8Z,11Z)-eicosatrienoylcarnitine [endoplasmic reticulum] + CoA [endoplasmic reticulum] + 7.215e-06 prot_P43155 [extracellular] => (5Z,8Z,11Z)-eicosatrienoyl-CoA [endoplasmic reticulum] + L-carnitine [endoplasmic reticulum] | several | - | CRAT | -
HMR_2854No1: (No1) | (13Z)-docosenoyl-CoA [endoplasmic reticulum] + L-carnitine [endoplasmic reticulum] + 7.215e-06 prot_P43155 [extracellular] => CoA [endoplasmic reticulum] + docosenoylcarnitine [endoplasmic reticulum] | several | - | CRAT | -
HMR_2854_REVNo1: (reversible) (No1) | CoA [endoplasmic reticulum] + docosenoylcarnitine [endoplasmic reticulum] + 7.215e-06 prot_P43155 [extracellular] => (13Z)-docosenoyl-CoA [endoplasmic reticulum] + L-carnitine [endoplasmic reticulum] | several | - | CRAT | -
HMR_2856No1: (No1) | (11Z)-docosenoyl-CoA [endoplasmic reticulum] + L-carnitine [endoplasmic reticulum] + 7.215e-06 prot_P43155 [extracellular] => CoA [endoplasmic reticulum] + docosenoylcarnitine(11) [endoplasmic reticulum] | several | - | CRAT | -
HMR_2856_REVNo1: (reversible) (No1) | CoA [endoplasmic reticulum] + docosenoylcarnitine(11) [endoplasmic reticulum] + 7.215e-06 prot_P43155 [extracellular] => (11Z)-docosenoyl-CoA [endoplasmic reticulum] + L-carnitine [endoplasmic reticulum] | several | - | CRAT | -
HMR_2862No1: (No1) | (6Z,9Z,12Z,15Z)-octadecatetraenoyl-CoA [endoplasmic reticulum] + L-carnitine [endoplasmic reticulum] + 7.215e-06 prot_P43155 [extracellular] => (6Z,9Z,12Z,15Z)-octadecatetraenoylcarnitine [endoplasmic reticulum] + CoA [endoplasmic reticulum] | several | - | CRAT | -
HMR_2862_REVNo1: (reversible) (No1) | (6Z,9Z,12Z,15Z)-octadecatetraenoylcarnitine [endoplasmic reticulum] + CoA [endoplasmic reticulum] + 7.215e-06 prot_P43155 [extracellular] => (6Z,9Z,12Z,15Z)-octadecatetraenoyl-CoA [endoplasmic reticulum] + L-carnitine [endoplasmic reticulum] | several | - | CRAT | -
HMR_2864No1: (No1) | (8Z,11Z,14Z,17Z)-eicosatetraenoyl-CoA [endoplasmic reticulum] + L-carnitine [endoplasmic reticulum] + 7.215e-06 prot_P43155 [extracellular] => (8Z,11Z,14Z,17Z)-eicosatetraenoylcarnitine [endoplasmic reticulum] + CoA [endoplasmic reticulum] | several | - | CRAT | -
HMR_2864_REVNo1: (reversible) (No1) | (8Z,11Z,14Z,17Z)-eicosatetraenoylcarnitine [endoplasmic reticulum] + CoA [endoplasmic reticulum] + 7.215e-06 prot_P43155 [extracellular] => (8Z,11Z,14Z,17Z)-eicosatetraenoyl-CoA [endoplasmic reticulum] + L-carnitine [endoplasmic reticulum] | several | - | CRAT | -
HMR_2866No1: (No1) | (5Z,8Z,11Z,14Z,17Z)-eicosapentaenoyl-CoA [endoplasmic reticulum] + L-carnitine [endoplasmic reticulum] + 7.215e-06 prot_P43155 [extracellular] => (5Z,8Z,11Z,14Z,17Z)-eicosapentaenoylcarnitine [endoplasmic reticulum] + CoA [endoplasmic reticulum] | several | - | CRAT | -
HMR_2866_REVNo1: (reversible) (No1) | (5Z,8Z,11Z,14Z,17Z)-eicosapentaenoylcarnitine [endoplasmic reticulum] + CoA [endoplasmic reticulum] + 7.215e-06 prot_P43155 [extracellular] => (5Z,8Z,11Z,14Z,17Z)-eicosapentaenoyl-CoA [endoplasmic reticulum] + L-carnitine [endoplasmic reticulum] | several | - | CRAT | -
HMR_2868No1: (No1) | (7Z,10Z,13Z,16Z,19Z)-docosapentaenoyl-CoA [endoplasmic reticulum] + L-carnitine [endoplasmic reticulum] + 7.215e-06 prot_P43155 [extracellular] => (7Z,10Z,13Z,16Z,19Z)-docosapentaenoylcarnitine [endoplasmic reticulum] + CoA [endoplasmic reticulum] | several | - | CRAT | -
HMR_2868_REVNo1: (reversible) (No1) | (7Z,10Z,13Z,16Z,19Z)-docosapentaenoylcarnitine [endoplasmic reticulum] + CoA [endoplasmic reticulum] + 7.215e-06 prot_P43155 [extracellular] => (7Z,10Z,13Z,16Z,19Z)-docosapentaenoyl-CoA [endoplasmic reticulum] + L-carnitine [endoplasmic reticulum] | several | - | CRAT | -
HMR_2870No1: (No1) | (4Z,7Z,10Z,13Z,16Z,19Z)-docosahexaenoyl-CoA [endoplasmic reticulum] + L-carnitine [endoplasmic reticulum] + 7.215e-06 prot_P43155 [extracellular] => CoA [endoplasmic reticulum] + docosahexaenoylcarnitine [endoplasmic reticulum] | several | - | CRAT | -
HMR_2870_REVNo1: (reversible) (No1) | CoA [endoplasmic reticulum] + docosahexaenoylcarnitine [endoplasmic reticulum] + 7.215e-06 prot_P43155 [extracellular] => (4Z,7Z,10Z,13Z,16Z,19Z)-docosahexaenoyl-CoA [endoplasmic reticulum] + L-carnitine [endoplasmic reticulum] | several | - | CRAT | -
HMR_2872No1: (No1) | (11Z,14Z,17Z)-eicosatrienoyl-CoA [endoplasmic reticulum] + L-carnitine [endoplasmic reticulum] + 7.215e-06 prot_P43155 [extracellular] => (11Z,14Z,17Z)-eicosatrienoylcarnitine [endoplasmic reticulum] + CoA [endoplasmic reticulum] | several | - | CRAT | -
HMR_2872_REVNo1: (reversible) (No1) | (11Z,14Z,17Z)-eicosatrienoylcarnitine [endoplasmic reticulum] + CoA [endoplasmic reticulum] + 7.215e-06 prot_P43155 [extracellular] => (11Z,14Z,17Z)-eicosatrienoyl-CoA [endoplasmic reticulum] + L-carnitine [endoplasmic reticulum] | several | - | CRAT | -
HMR_2874No1: (No1) | 13,16,19-docosatrienoyl-CoA [endoplasmic reticulum] + L-carnitine [endoplasmic reticulum] + 7.215e-06 prot_P43155 [extracellular] => 13,16,19-docosatrienoylcarnitine [endoplasmic reticulum] + CoA [endoplasmic reticulum] | several | - | CRAT | -
HMR_2874_REVNo1: (reversible) (No1) | 13,16,19-docosatrienoylcarnitine [endoplasmic reticulum] + CoA [endoplasmic reticulum] + 7.215e-06 prot_P43155 [extracellular] => 13,16,19-docosatrienoyl-CoA [endoplasmic reticulum] + L-carnitine [endoplasmic reticulum] | several | - | CRAT | -
HMR_2876No1: (No1) | 10,13,16,19-docosatetraenoyl-CoA [endoplasmic reticulum] + L-carnitine [endoplasmic reticulum] + 7.215e-06 prot_P43155 [extracellular] => 10,13,16,19-docosatetraenoylcarnitine [endoplasmic reticulum] + CoA [endoplasmic reticulum] | several | - | CRAT | -
HMR_2876_REVNo1: (reversible) (No1) | 10,13,16,19-docosatetraenoylcarnitine [endoplasmic reticulum] + CoA [endoplasmic reticulum] + 7.215e-06 prot_P43155 [extracellular] => 10,13,16,19-docosatetraenoyl-CoA [endoplasmic reticulum] + L-carnitine [endoplasmic reticulum] | several | - | CRAT | -
HMR_2879No1: (No1) | 12,15,18,21-tetracosatetraenoyl-CoA [endoplasmic reticulum] + L-carnitine [endoplasmic reticulum] + 7.215e-06 prot_P43155 [extracellular] => 12,15,18,21-tetracosatetraenoylcarnitine [endoplasmic reticulum] + CoA [endoplasmic reticulum] | several | - | CRAT | -
HMR_2879_REVNo1: (reversible) (No1) | 12,15,18,21-tetracosatetraenoylcarnitine [endoplasmic reticulum] + CoA [endoplasmic reticulum] + 7.215e-06 prot_P43155 [extracellular] => 12,15,18,21-tetracosatetraenoyl-CoA [endoplasmic reticulum] + L-carnitine [endoplasmic reticulum] | several | - | CRAT | -
HMR_2897No1: (No1) | (7Z,10Z,13Z,16Z)-docosatetraenoyl-CoA [endoplasmic reticulum] + L-carnitine [endoplasmic reticulum] + 7.215e-06 prot_P43155 [extracellular] => CoA [endoplasmic reticulum] + ocosatetraenoylcarnitine [endoplasmic reticulum] | several | - | CRAT | -
HMR_2897_REVNo1: (reversible) (No1) | CoA [endoplasmic reticulum] + ocosatetraenoylcarnitine [endoplasmic reticulum] + 7.215e-06 prot_P43155 [extracellular] => (7Z,10Z,13Z,16Z)-docosatetraenoyl-CoA [endoplasmic reticulum] + L-carnitine [endoplasmic reticulum] | several | - | CRAT | -
HMR_2899No1: (No1) | (4Z,7Z,10Z,13Z,16Z)-docosapentaenoyl-CoA [endoplasmic reticulum] + L-carnitine [endoplasmic reticulum] + 7.215e-06 prot_P43155 [extracellular] => (4Z,7Z,10Z,13Z,16Z)-docosapentaenoylcarnitine [endoplasmic reticulum] + CoA [endoplasmic reticulum] | several | - | CRAT | -
HMR_2899_REVNo1: (reversible) (No1) | (4Z,7Z,10Z,13Z,16Z)-docosapentaenoylcarnitine [endoplasmic reticulum] + CoA [endoplasmic reticulum] + 7.215e-06 prot_P43155 [extracellular] => (4Z,7Z,10Z,13Z,16Z)-docosapentaenoyl-CoA [endoplasmic reticulum] + L-carnitine [endoplasmic reticulum] | several | - | CRAT | -
HMR_2901No1: (No1) | (11Z,14Z)-eicosadienoyl-CoA [endoplasmic reticulum] + L-carnitine [endoplasmic reticulum] + 7.215e-06 prot_P43155 [extracellular] => CoA [endoplasmic reticulum] + eicosadienoylcarnitine [endoplasmic reticulum] | several | - | CRAT | -
HMR_2901_REVNo1: (reversible) (No1) | CoA [endoplasmic reticulum] + eicosadienoylcarnitine [endoplasmic reticulum] + 7.215e-06 prot_P43155 [extracellular] => (11Z,14Z)-eicosadienoyl-CoA [endoplasmic reticulum] + L-carnitine [endoplasmic reticulum] | several | - | CRAT | -
HMR_2903No1: (No1) | (13Z,16Z)-docosadienoyl-CoA [endoplasmic reticulum] + L-carnitine [endoplasmic reticulum] + 7.215e-06 prot_P43155 [extracellular] => (13Z,16Z)-docosadienoylcarnitine [endoplasmic reticulum] + CoA [endoplasmic reticulum] + H+ [endoplasmic reticulum] | several | - | CRAT | -
HMR_2903_REVNo1: (reversible) (No1) | (13Z,16Z)-docosadienoylcarnitine [endoplasmic reticulum] + CoA [endoplasmic reticulum] + H+ [endoplasmic reticulum] + 7.215e-06 prot_P43155 [extracellular] => (13Z,16Z)-docosadienoyl-CoA [endoplasmic reticulum] + L-carnitine [endoplasmic reticulum] | several | - | CRAT | -
HMR_2905No1: (No1) | 10,13,16-docosatrienoyl-CoA [endoplasmic reticulum] + L-carnitine [endoplasmic reticulum] + 7.215e-06 prot_P43155 [extracellular] => 10,13,16-docosatrienoylcarnitine [endoplasmic reticulum] + CoA [endoplasmic reticulum] | several | - | CRAT | -
HMR_2905_REVNo1: (reversible) (No1) | 10,13,16-docosatrienoylcarnitine [endoplasmic reticulum] + CoA [endoplasmic reticulum] + 7.215e-06 prot_P43155 [extracellular] => 10,13,16-docosatrienoyl-CoA [endoplasmic reticulum] + L-carnitine [endoplasmic reticulum] | several | - | CRAT | -
HMR_2914No1: (No1) | (15Z)-tetracosenoyl-CoA [endoplasmic reticulum] + L-carnitine [endoplasmic reticulum] + 7.215e-06 prot_P43155 [extracellular] => (15Z)-tetracosenoylcarnitine [endoplasmic reticulum] + CoA [endoplasmic reticulum] | several | - | CRAT | -
HMR_2914_REVNo1: (reversible) (No1) | (15Z)-tetracosenoylcarnitine [endoplasmic reticulum] + CoA [endoplasmic reticulum] + 7.215e-06 prot_P43155 [extracellular] => (15Z)-tetracosenoyl-CoA [endoplasmic reticulum] + L-carnitine [endoplasmic reticulum] | several | - | CRAT | -
HMR_2923No1: (No1) | (9Z,12Z,15Z,18Z,21Z)-tetracosapentaenoyl-CoA [endoplasmic reticulum] + L-carnitine [endoplasmic reticulum] + 7.215e-06 prot_P43155 [extracellular] => (9Z,12Z,15Z,18Z,21Z)-tetracosapentaenoylcarnitine [endoplasmic reticulum] + CoA [endoplasmic reticulum] | several | - | CRAT | -
HMR_2923_REVNo1: (reversible) (No1) | (9Z,12Z,15Z,18Z,21Z)-tetracosapentaenoylcarnitine [endoplasmic reticulum] + CoA [endoplasmic reticulum] + 7.215e-06 prot_P43155 [extracellular] => (9Z,12Z,15Z,18Z,21Z)-tetracosapentaenoyl-CoA [endoplasmic reticulum] + L-carnitine [endoplasmic reticulum] | several | - | CRAT | -
HMR_2926No1: (No1) | (9Z,12Z,15Z,18Z)-tetracosatetraenoyl-CoA [endoplasmic reticulum] + L-carnitine [endoplasmic reticulum] + 7.215e-06 prot_P43155 [extracellular] => (9Z,12Z,15Z,18Z)-tetracosatetraenoylcarnitine [endoplasmic reticulum] + CoA [endoplasmic reticulum] | several | - | CRAT | -
HMR_2926_REVNo1: (reversible) (No1) | (9Z,12Z,15Z,18Z)-tetracosatetraenoylcarnitine [endoplasmic reticulum] + CoA [endoplasmic reticulum] + 7.215e-06 prot_P43155 [extracellular] => (9Z,12Z,15Z,18Z)-tetracosatetraenoyl-CoA [endoplasmic reticulum] + L-carnitine [endoplasmic reticulum] | several | - | CRAT | -
HMR_2929No1: (No1) | (6Z,9Z,12Z,15Z,18Z)-tetracosapentaenoyl-CoA [endoplasmic reticulum] + L-carnitine [endoplasmic reticulum] + 7.215e-06 prot_P43155 [extracellular] => (6Z,9Z,12Z,15Z,18Z)-tetracosapentaenoylcarnitine [endoplasmic reticulum] + CoA [endoplasmic reticulum] | several | - | CRAT | -
HMR_2929_REVNo1: (reversible) (No1) | (6Z,9Z,12Z,15Z,18Z)-tetracosapentaenoylcarnitine [endoplasmic reticulum] + CoA [endoplasmic reticulum] + 7.215e-06 prot_P43155 [extracellular] => (6Z,9Z,12Z,15Z,18Z)-tetracosapentaenoyl-CoA [endoplasmic reticulum] + L-carnitine [endoplasmic reticulum] | several | - | CRAT | -
HMR_2932No1: (No1) | (6Z,9Z,12Z,15Z,18Z,21Z)-tetracosahexaenoyl-CoA [endoplasmic reticulum] + L-carnitine [endoplasmic reticulum] + 7.215e-06 prot_P43155 [extracellular] => (6Z,9Z,12Z,15Z,18Z,21Z)-tetracosahexaenoylcarnitine [endoplasmic reticulum] + CoA [endoplasmic reticulum] | several | - | CRAT | -
HMR_2932_REVNo1: (reversible) (No1) | (6Z,9Z,12Z,15Z,18Z,21Z)-tetracosahexaenoylcarnitine [endoplasmic reticulum] + CoA [endoplasmic reticulum] + 7.215e-06 prot_P43155 [extracellular] => (6Z,9Z,12Z,15Z,18Z,21Z)-tetracosahexaenoyl-CoA [endoplasmic reticulum] + L-carnitine [endoplasmic reticulum] | several | - | CRAT | -
HMR_2780_REVNo1: (reversible) (No1) | acetyl-CoA [endoplasmic reticulum] + L-carnitine [endoplasmic reticulum] + 7.215e-06 prot_P43155 [extracellular] => CoA [endoplasmic reticulum] + O-acetylcarnitine [endoplasmic reticulum] | several | - | CRAT | -
HMR_2780No1: (No1) | CoA [endoplasmic reticulum] + O-acetylcarnitine [endoplasmic reticulum] + 7.215e-06 prot_P43155 [extracellular] => acetyl-CoA [endoplasmic reticulum] + L-carnitine [endoplasmic reticulum] | several | - | CRAT | -
HMR_2785_REVNo1: (reversible) (No1) | L-carnitine [endoplasmic reticulum] + malonyl-CoA [endoplasmic reticulum] + 7.215e-06 prot_P43155 [extracellular] => CoA [endoplasmic reticulum] + malonyl-carnitin [endoplasmic reticulum] | several | - | CRAT | -
HMR_2785No1: (No1) | CoA [endoplasmic reticulum] + malonyl-carnitin [endoplasmic reticulum] + 7.215e-06 prot_P43155 [extracellular] => L-carnitine [endoplasmic reticulum] + malonyl-CoA [endoplasmic reticulum] | several | - | CRAT | -
HMR_2790_REVNo1: (reversible) (No1) | L-carnitine [endoplasmic reticulum] + tridecanoyl-CoA [endoplasmic reticulum] + 7.215e-06 prot_P43155 [extracellular] => CoA [endoplasmic reticulum] + tridecanoylcarnitine [endoplasmic reticulum] | several | - | CRAT | -
HMR_2790No1: (No1) | CoA [endoplasmic reticulum] + tridecanoylcarnitine [endoplasmic reticulum] + 7.215e-06 prot_P43155 [extracellular] => L-carnitine [endoplasmic reticulum] + tridecanoyl-CoA [endoplasmic reticulum] | several | - | CRAT | -
HMR_2792_REVNo1: (reversible) (No1) | L-carnitine [endoplasmic reticulum] + myristoyl-CoA [endoplasmic reticulum] + 7.215e-06 prot_P43155 [extracellular] => CoA [endoplasmic reticulum] + tetradecanoylcarnitine [endoplasmic reticulum] | several | - | CRAT | -
HMR_2792No1: (No1) | CoA [endoplasmic reticulum] + tetradecanoylcarnitine [endoplasmic reticulum] + 7.215e-06 prot_P43155 [extracellular] => L-carnitine [endoplasmic reticulum] + myristoyl-CoA [endoplasmic reticulum] | several | - | CRAT | -
HMR_2800_REVNo1: (reversible) (No1) | L-carnitine [endoplasmic reticulum] + pentadecanoyl-CoA [endoplasmic reticulum] + 7.215e-06 prot_P43155 [extracellular] => CoA [endoplasmic reticulum] + pentadecanoylcarnitine [endoplasmic reticulum] | several | - | CRAT | -
HMR_2800No1: (No1) | CoA [endoplasmic reticulum] + pentadecanoylcarnitine [endoplasmic reticulum] + 7.215e-06 prot_P43155 [extracellular] => L-carnitine [endoplasmic reticulum] + pentadecanoyl-CoA [endoplasmic reticulum] | several | - | CRAT | -
HMR_2803_REVNo1: (reversible) (No1) | L-carnitine [endoplasmic reticulum] + palmitoyl-CoA [endoplasmic reticulum] + 7.215e-06 prot_P43155 [extracellular] => CoA [endoplasmic reticulum] + L-palmitoylcarnitine [endoplasmic reticulum] | several | - | CRAT | -
HMR_2803No1: (No1) | CoA [endoplasmic reticulum] + L-palmitoylcarnitine [endoplasmic reticulum] + 7.215e-06 prot_P43155 [extracellular] => L-carnitine [endoplasmic reticulum] + palmitoyl-CoA [endoplasmic reticulum] | several | - | CRAT | -
HMR_2809_REVNo1: (reversible) (No1) | L-carnitine [endoplasmic reticulum] + palmitoleoyl-CoA [endoplasmic reticulum] + 7.215e-06 prot_P43155 [extracellular] => CoA [endoplasmic reticulum] + palmitoleoyl-carnitine [endoplasmic reticulum] | several | - | CRAT | -
HMR_2809No1: (No1) | CoA [endoplasmic reticulum] + palmitoleoyl-carnitine [endoplasmic reticulum] + 7.215e-06 prot_P43155 [extracellular] => L-carnitine [endoplasmic reticulum] + palmitoleoyl-CoA [endoplasmic reticulum] | several | - | CRAT | -
HMR_2819_REVNo1: (reversible) (No1) | L-carnitine [endoplasmic reticulum] + stearoyl-CoA [endoplasmic reticulum] + 7.215e-06 prot_P43155 [extracellular] => CoA [endoplasmic reticulum] + stearoylcarnitine [endoplasmic reticulum] | several | - | CRAT | -
HMR_2819No1: (No1) | CoA [endoplasmic reticulum] + stearoylcarnitine [endoplasmic reticulum] + 7.215e-06 prot_P43155 [extracellular] => L-carnitine [endoplasmic reticulum] + stearoyl-CoA [endoplasmic reticulum] | several | - | CRAT | -
HMR_2824_REVNo1: (reversible) (No1) | cis-vaccenoyl-CoA [endoplasmic reticulum] + L-carnitine [endoplasmic reticulum] + 7.215e-06 prot_P43155 [extracellular] => CoA [endoplasmic reticulum] + octadecenoylcarnitine(7) [endoplasmic reticulum] | several | - | CRAT | -
HMR_2824No1: (No1) | CoA [endoplasmic reticulum] + octadecenoylcarnitine(7) [endoplasmic reticulum] + 7.215e-06 prot_P43155 [extracellular] => cis-vaccenoyl-CoA [endoplasmic reticulum] + L-carnitine [endoplasmic reticulum] | several | - | CRAT | -
HMR_2827_REVNo1: (reversible) (No1) | L-carnitine [endoplasmic reticulum] + oleoyl-CoA [endoplasmic reticulum] + 7.215e-06 prot_P43155 [extracellular] => CoA [endoplasmic reticulum] + L-oleoylcarnitine [endoplasmic reticulum] | several | - | CRAT | -
HMR_2827No1: (No1) | CoA [endoplasmic reticulum] + L-oleoylcarnitine [endoplasmic reticulum] + 7.215e-06 prot_P43155 [extracellular] => L-carnitine [endoplasmic reticulum] + oleoyl-CoA [endoplasmic reticulum] | several | - | CRAT | -
HMR_2836_REVNo1: (reversible) (No1) | L-carnitine [endoplasmic reticulum] + nonadecanoyl-CoA [endoplasmic reticulum] + 7.215e-06 prot_P43155 [extracellular] => CoA [endoplasmic reticulum] + nonadecanoylcarnitine [endoplasmic reticulum] | several | - | CRAT | -
HMR_2836No1: (No1) | CoA [endoplasmic reticulum] + nonadecanoylcarnitine [endoplasmic reticulum] + 7.215e-06 prot_P43155 [extracellular] => L-carnitine [endoplasmic reticulum] + nonadecanoyl-CoA [endoplasmic reticulum] | several | - | CRAT | -
HMR_2850_REVNo1: (reversible) (No1) | heneicosanoyl-CoA [endoplasmic reticulum] + L-carnitine [endoplasmic reticulum] + 7.215e-06 prot_P43155 [extracellular] => CoA [endoplasmic reticulum] + heneicosanoylcarnitine [endoplasmic reticulum] | several | - | CRAT | -
HMR_2850No1: (No1) | CoA [endoplasmic reticulum] + heneicosanoylcarnitine [endoplasmic reticulum] + 7.215e-06 prot_P43155 [extracellular] => heneicosanoyl-CoA [endoplasmic reticulum] + L-carnitine [endoplasmic reticulum] | several | - | CRAT | -
HMR_2852_REVNo1: (reversible) (No1) | docosanoyl-CoA [endoplasmic reticulum] + L-carnitine [endoplasmic reticulum] + 7.215e-06 prot_P43155 [extracellular] => CoA [endoplasmic reticulum] + docosanoylcarnitine [endoplasmic reticulum] | several | - | CRAT | -
HMR_2852No1: (No1) | CoA [endoplasmic reticulum] + docosanoylcarnitine [endoplasmic reticulum] + 7.215e-06 prot_P43155 [extracellular] => docosanoyl-CoA [endoplasmic reticulum] + L-carnitine [endoplasmic reticulum] | several | - | CRAT | -
HMR_2859_REVNo1: (reversible) (No1) | L-carnitine [endoplasmic reticulum] + linolenoyl-CoA [endoplasmic reticulum] + 7.215e-06 prot_P43155 [extracellular] => CoA [endoplasmic reticulum] + octadecatrienoylcarnitine [endoplasmic reticulum] | several | - | CRAT | -
HMR_2859No1: (No1) | CoA [endoplasmic reticulum] + octadecatrienoylcarnitine [endoplasmic reticulum] + 7.215e-06 prot_P43155 [extracellular] => L-carnitine [endoplasmic reticulum] + linolenoyl-CoA [endoplasmic reticulum] | several | - | CRAT | -
HMR_2882_REVNo1: (reversible) (No1) | L-carnitine [endoplasmic reticulum] + linoleoyl-CoA [endoplasmic reticulum] + 7.215e-06 prot_P43155 [extracellular] => CoA [endoplasmic reticulum] + linoleic-carnitine [endoplasmic reticulum] | several | - | CRAT | -
HMR_2882No1: (No1) | CoA [endoplasmic reticulum] + linoleic-carnitine [endoplasmic reticulum] + 7.215e-06 prot_P43155 [extracellular] => L-carnitine [endoplasmic reticulum] + linoleoyl-CoA [endoplasmic reticulum] | several | - | CRAT | -
HMR_2886_REVNo1: (reversible) (No1) | gamma-linolenoyl-CoA [endoplasmic reticulum] + L-carnitine [endoplasmic reticulum] + 7.215e-06 prot_P43155 [extracellular] => CoA [endoplasmic reticulum] + gamma-linolenoylcarnitine [endoplasmic reticulum] | several | - | CRAT | -
HMR_2886No1: (No1) | CoA [endoplasmic reticulum] + gamma-linolenoylcarnitine [endoplasmic reticulum] + 7.215e-06 prot_P43155 [extracellular] => gamma-linolenoyl-CoA [endoplasmic reticulum] + L-carnitine [endoplasmic reticulum] | several | - | CRAT | -
HMR_2890_REVNo1: (reversible) (No1) | dihomo-gamma-linolenoyl-CoA [endoplasmic reticulum] + L-carnitine [endoplasmic reticulum] + 7.215e-06 prot_P43155 [extracellular] => CoA [endoplasmic reticulum] + eicosatrienoylcarnitine [endoplasmic reticulum] | several | - | CRAT | -
HMR_2890No1: (No1) | CoA [endoplasmic reticulum] + eicosatrienoylcarnitine [endoplasmic reticulum] + 7.215e-06 prot_P43155 [extracellular] => dihomo-gamma-linolenoyl-CoA [endoplasmic reticulum] + L-carnitine [endoplasmic reticulum] | several | - | CRAT | -
HMR_2894_REVNo1: (reversible) (No1) | arachidonyl-CoA [endoplasmic reticulum] + L-carnitine [endoplasmic reticulum] + 7.215e-06 prot_P43155 [extracellular] => arachidonyl-carnitine [endoplasmic reticulum] + CoA [endoplasmic reticulum] | several | - | CRAT | -
HMR_2894No1: (No1) | arachidonyl-carnitine [endoplasmic reticulum] + CoA [endoplasmic reticulum] + 7.215e-06 prot_P43155 [extracellular] => arachidonyl-CoA [endoplasmic reticulum] + L-carnitine [endoplasmic reticulum] | several | - | CRAT | -
HMR_2908_REVNo1: (reversible) (No1) | L-carnitine [endoplasmic reticulum] + tricosanoyl-CoA [endoplasmic reticulum] + 7.215e-06 prot_P43155 [extracellular] => CoA [endoplasmic reticulum] + tricosanoylcarnitine [endoplasmic reticulum] | several | - | CRAT | -
HMR_2908No1: (No1) | CoA [endoplasmic reticulum] + tricosanoylcarnitine [endoplasmic reticulum] + 7.215e-06 prot_P43155 [extracellular] => L-carnitine [endoplasmic reticulum] + tricosanoyl-CoA [endoplasmic reticulum] | several | - | CRAT | -
HMR_2911_REVNo1: (reversible) (No1) | L-carnitine [endoplasmic reticulum] + tetracosanoyl-CoA [endoplasmic reticulum] + 7.215e-06 prot_P43155 [extracellular] => CoA [endoplasmic reticulum] + tetracosanoylcarnitine [endoplasmic reticulum] | several | - | CRAT | -
HMR_2911No1: (No1) | CoA [endoplasmic reticulum] + tetracosanoylcarnitine [endoplasmic reticulum] + 7.215e-06 prot_P43155 [extracellular] => L-carnitine [endoplasmic reticulum] + tetracosanoyl-CoA [endoplasmic reticulum] | several | - | CRAT | -
HMR_2917_REVNo1: (reversible) (No1) | hexacosanoyl-CoA [endoplasmic reticulum] + L-carnitine [endoplasmic reticulum] + 7.215e-06 prot_P43155 [extracellular] => CoA [endoplasmic reticulum] + hexacosanoylcarnitine [endoplasmic reticulum] | several | - | CRAT | -
HMR_2917No1: (No1) | CoA [endoplasmic reticulum] + hexacosanoylcarnitine [endoplasmic reticulum] + 7.215e-06 prot_P43155 [extracellular] => hexacosanoyl-CoA [endoplasmic reticulum] + L-carnitine [endoplasmic reticulum] | several | - | CRAT | -
arm_HMR_2906_REV: (reversible) (arm) | L-carnitine + tricosanoyl-CoA => pmet_HMR_2906_REV | cytosol | - | CPT1A or CPT1C or CPT1B | -
HMR_2906_REVNo1: (reversible) (No1) | 0.0057438 prot_P50416 [extracellular] + pmet_HMR_2906_REV [cytosol] => CoA [cytosol] + tricosanoylcarnitine [cytosol] | several | - | CPT1A | -
arm_HMR_2906: (arm) | CoA + tricosanoylcarnitine => pmet_HMR_2906 | cytosol | - | CPT1A or CPT1C or CPT1B | -
HMR_2906No1: (No1) | 0.0057438 prot_P50416 [extracellular] + pmet_HMR_2906 [cytosol] => L-carnitine [cytosol] + tricosanoyl-CoA [cytosol] | several | - | CPT1A | -
arm_HMR_2909_REV: (reversible) (arm) | L-carnitine + tetracosanoyl-CoA => pmet_HMR_2909_REV | cytosol | - | CPT1A or CPT1C or CPT1B | -
HMR_2909_REVNo1: (reversible) (No1) | 0.0057438 prot_P50416 [extracellular] + pmet_HMR_2909_REV [cytosol] => CoA [cytosol] + tetracosanoylcarnitine [cytosol] | several | - | CPT1A | -
arm_HMR_2909: (arm) | CoA + tetracosanoylcarnitine => pmet_HMR_2909 | cytosol | - | CPT1A or CPT1C or CPT1B | -
HMR_2909No1: (No1) | 0.0057438 prot_P50416 [extracellular] + pmet_HMR_2909 [cytosol] => L-carnitine [cytosol] + tetracosanoyl-CoA [cytosol] | several | - | CPT1A | -
arm_HMR_2918_REV: (reversible) (arm) | hexacosenoyl-CoA + L-carnitine => pmet_HMR_2918_REV | cytosol | - | CPT1A or CPT1C or CPT1B | -
HMR_2918_REVNo1: (reversible) (No1) | 0.0057438 prot_P50416 [extracellular] + pmet_HMR_2918_REV [cytosol] => CoA [cytosol] + hexacosenoylcarnitine [cytosol] | several | - | CPT1A | -
arm_HMR_2918: (arm) | CoA + hexacosenoylcarnitine => pmet_HMR_2918 | cytosol | - | CPT1A or CPT1C or CPT1B | -
HMR_2918No1: (No1) | 0.0057438 prot_P50416 [extracellular] + pmet_HMR_2918 [cytosol] => hexacosenoyl-CoA [cytosol] + L-carnitine [cytosol] | several | - | CPT1A | -
HMR_2918No2: (No2) | 0.0057438 prot_Q8TCG5 [extracellular] + pmet_HMR_2918 [cytosol] => hexacosenoyl-CoA [cytosol] + L-carnitine [cytosol] | several | - | CPT1C | -
HMR_2918No3: (No3) | 0.0057438 prot_Q92523 [extracellular] + pmet_HMR_2918 [cytosol] => hexacosenoyl-CoA [cytosol] + L-carnitine [cytosol] | several | - | CPT1B | -
HMR_2918_REVNo2: (reversible) (No2) | 0.0057438 prot_Q8TCG5 [extracellular] + pmet_HMR_2918_REV [cytosol] => CoA [cytosol] + hexacosenoylcarnitine [cytosol] | several | - | CPT1C | -
HMR_2918_REVNo3: (reversible) (No3) | 0.0057438 prot_Q92523 [extracellular] + pmet_HMR_2918_REV [cytosol] => CoA [cytosol] + hexacosenoylcarnitine [cytosol] | several | - | CPT1B | -
HMR_2909No2: (No2) | 0.0057438 prot_Q8TCG5 [extracellular] + pmet_HMR_2909 [cytosol] => L-carnitine [cytosol] + tetracosanoyl-CoA [cytosol] | several | - | CPT1C | -
HMR_2909No3: (No3) | 0.0057438 prot_Q92523 [extracellular] + pmet_HMR_2909 [cytosol] => L-carnitine [cytosol] + tetracosanoyl-CoA [cytosol] | several | - | CPT1B | -
HMR_2909_REVNo2: (reversible) (No2) | 0.0057438 prot_Q8TCG5 [extracellular] + pmet_HMR_2909_REV [cytosol] => CoA [cytosol] + tetracosanoylcarnitine [cytosol] | several | - | CPT1C | -
HMR_2909_REVNo3: (reversible) (No3) | 0.0057438 prot_Q92523 [extracellular] + pmet_HMR_2909_REV [cytosol] => CoA [cytosol] + tetracosanoylcarnitine [cytosol] | several | - | CPT1B | -
HMR_2906No2: (No2) | 0.0057438 prot_Q8TCG5 [extracellular] + pmet_HMR_2906 [cytosol] => L-carnitine [cytosol] + tricosanoyl-CoA [cytosol] | several | - | CPT1C | -
HMR_2906No3: (No3) | 0.0057438 prot_Q92523 [extracellular] + pmet_HMR_2906 [cytosol] => L-carnitine [cytosol] + tricosanoyl-CoA [cytosol] | several | - | CPT1B | -
HMR_2906_REVNo2: (reversible) (No2) | 0.0057438 prot_Q8TCG5 [extracellular] + pmet_HMR_2906_REV [cytosol] => CoA [cytosol] + tricosanoylcarnitine [cytosol] | several | - | CPT1C | -
HMR_2906_REVNo3: (reversible) (No3) | 0.0057438 prot_Q92523 [extracellular] + pmet_HMR_2906_REV [cytosol] => CoA [cytosol] + tricosanoylcarnitine [cytosol] | several | - | CPT1B | -
HMR_2915No2: (No2) | 0.0057438 prot_Q8TCG5 [extracellular] + pmet_HMR_2915 [cytosol] => hexacosanoyl-CoA [cytosol] + L-carnitine [cytosol] | several | - | CPT1C | -
HMR_2915No3: (No3) | 0.0057438 prot_Q92523 [extracellular] + pmet_HMR_2915 [cytosol] => hexacosanoyl-CoA [cytosol] + L-carnitine [cytosol] | several | - | CPT1B | -
HMR_2930_REVNo2: (reversible) (No2) | 0.0057438 prot_Q8TCG5 [extracellular] + pmet_HMR_2930_REV [cytosol] => (6Z,9Z,12Z,15Z,18Z,21Z)-tetracosahexaenoyl-CoA [cytosol] + L-carnitine [cytosol] | several | - | CPT1C | -
HMR_2930_REVNo3: (reversible) (No3) | 0.0057438 prot_Q92523 [extracellular] + pmet_HMR_2930_REV [cytosol] => (6Z,9Z,12Z,15Z,18Z,21Z)-tetracosahexaenoyl-CoA [cytosol] + L-carnitine [cytosol] | several | - | CPT1B | -
HMR_2927_REVNo2: (reversible) (No2) | 0.0057438 prot_Q8TCG5 [extracellular] + pmet_HMR_2927_REV [cytosol] => (6Z,9Z,12Z,15Z,18Z)-tetracosapentaenoyl-CoA [cytosol] + L-carnitine [cytosol] | several | - | CPT1C | -
HMR_2927_REVNo3: (reversible) (No3) | 0.0057438 prot_Q92523 [extracellular] + pmet_HMR_2927_REV [cytosol] => (6Z,9Z,12Z,15Z,18Z)-tetracosapentaenoyl-CoA [cytosol] + L-carnitine [cytosol] | several | - | CPT1B | -
HMR_2924_REVNo2: (reversible) (No2) | 0.0057438 prot_Q8TCG5 [extracellular] + pmet_HMR_2924_REV [cytosol] => (9Z,12Z,15Z,18Z)-tetracosatetraenoyl-CoA [cytosol] + L-carnitine [cytosol] | several | - | CPT1C | -
HMR_2924_REVNo3: (reversible) (No3) | 0.0057438 prot_Q92523 [extracellular] + pmet_HMR_2924_REV [cytosol] => (9Z,12Z,15Z,18Z)-tetracosatetraenoyl-CoA [cytosol] + L-carnitine [cytosol] | several | - | CPT1B | -
HMR_2921_REVNo2: (reversible) (No2) | 0.0057438 prot_Q8TCG5 [extracellular] + pmet_HMR_2921_REV [cytosol] => (9Z,12Z,15Z,18Z,21Z)-tetracosapentaenoyl-CoA [cytosol] + L-carnitine [cytosol] | several | - | CPT1C | -
HMR_2921_REVNo3: (reversible) (No3) | 0.0057438 prot_Q92523 [extracellular] + pmet_HMR_2921_REV [cytosol] => (9Z,12Z,15Z,18Z,21Z)-tetracosapentaenoyl-CoA [cytosol] + L-carnitine [cytosol] | several | - | CPT1B | -
HMR_2912_REVNo2: (reversible) (No2) | 0.0057438 prot_Q8TCG5 [extracellular] + pmet_HMR_2912_REV [cytosol] => (15Z)-tetracosenoyl-CoA [cytosol] + L-carnitine [cytosol] | several | - | CPT1C | -
HMR_2912_REVNo3: (reversible) (No3) | 0.0057438 prot_Q92523 [extracellular] + pmet_HMR_2912_REV [cytosol] => (15Z)-tetracosenoyl-CoA [cytosol] + L-carnitine [cytosol] | several | - | CPT1B | -